BC05_53 (blhansen/GEM_method_review): Pyrimidine catabolism
Organism: an organism or community that the file does not name
10 reactions and 6 genes.
The model file names no subsystems; reactions are grouped by the subsystem or pathway that their identifiers have in BiGG, VMH, KEGG or MetaCyc, so a group may be only a fragment of its pathway.

reaction | equation | compartment | EC | gene rule | PMID
2DR1PP: 2-deoxy-D-ribose 1-phosphate phosphorylase | 2-deoxy-D-ribofuranose 1-phosphate(2-) + H2O → 2-deoxy-D-ribose + phosphate | cytoplasm | - | - | -
DHPM1: dihydropyrimidinase (5,6-dihydrouracil) | 5,6-dihydrouracil + H2O → N-carbamoyl-beta-alaninate + H+ | cytoplasm | 3.5.2.2 | HGNC:3013 or HGNC:3014 or HGNC:3015 | -
UPPN: b-ureidopropionase | N-carbamoyl-beta-alaninate + H2O + 2 H+ → beta-alanine + CO2 + ammonium | cytoplasm | 3.5.1.6 | HGNC:16297 | -
DURAD: dihydrouracil dehydrogenase (NADP) | 5,6-dihydrouracil + NADP(3-) ⇌ H+ + NADPH(4-) + uracil | cytoplasm | 1.3.1.2 | HGNC:3012 | -
DURAD2: dihydrothymin dehydrogenase (NADP) | 5,6-dihydrothymine + NADP(3-) ⇌ H+ + NADPH(4-) + thymine | cytoplasm | 1.3.1.2 | HGNC:3012 | -
r0330: 5,6-Dihydrothymine:NAD+ oxidoreductase Pyrimidine metabolism EC:1.3.1.1 | H+ + NADH(2-) + thymine → 5,6-dihydrothymine + NAD(1-) | cytoplasm | 1.3.1.1 | - | -
DHPM2: dihydropyrimidinase (dihydrothymine) | 5,6-dihydrothymine + H2O → 3-ureidoisobutyric acid + H+ | cytoplasm | 3.5.2.2 | HGNC:3013 | -
BUP2: beta-ureidopropionase (D-3-amino-isobutanoate forming) | 3-ureidoisobutyric acid + H2O + 2 H+ → (R)-3-aminoisobutyric acid + CO2 + ammonium | cytoplasm | - | HGNC:16297 | -
r0331: 5,6-Dihydrothymine:NAD+ oxidoreductase Pyrimidine metabolism EC:1.3.1.1 | H+ + NADH(2-) + thymine → 5,6-dihydrothymine + NAD(1-) | mitochondrion | 1.3.1.1 | - | -
r0483: (R)-3-Amino-2-methylpropanoate:2-oxoglutarate aminotransferase EC:2.6.1.22 | (R)-3-aminoisobutyric acid + 2-oxoglutarate(2-) ⇌ 2-methyl-3-oxopropanoate + L-glutamate(1-) | mitochondrion | - | HGNC:23 | -